AGORA2 Staphylococcus aureus subsp aureus CIGC128: Transport, extracellular (part 2 of 2)
Organism: Staphylococcus aureus subsp aureus CIGC128
191 reactions and 151 genes.

- ATP [cytosol] + Glycylproline [extracellular space] + Water [cytosol] -> ADP [cytosol] + Glycylproline [cytosol] + proton [cytosol] + hydrogenphosphate [cytosol]. Glycyl-L-proline transport via ABC system, encoded by (DH56_RS10995 or DH56_RS10975) or (DH56_RS10965 or DH56_RS11005) or (DH56_RS10970 or DH56_RS10990) or DH56_RS05865 or (DH56_RS10985 or DH56_RS10980 or DH56_RS08010). MetaNetX MNXR27780.
- ATP [cytosol] + Glycyl-L-tyrosine [extracellular space] + Water [cytosol] -> ADP [cytosol] + Glycyl-L-tyrosine [cytosol] + proton [cytosol] + hydrogenphosphate [cytosol]. Glycyl-L-tyrosine transport via ABC system, encoded by (DH56_RS10975 or DH56_RS10995) or (DH56_RS11005 or DH56_RS10965) or (DH56_RS10990 or DH56_RS10970) or DH56_RS05865 or (DH56_RS10980 or DH56_RS08010 or DH56_RS10985). MetaNetX MNXR29611.
- Glycine [extracellular space] + proton [extracellular space] <-> Glycine [cytosol] + proton [cytosol]. Glycine Reversible Transport via Proton Symport, encoded by 931459.3.2170_7.peg or 931459.3.260_7.peg. MetaNetX MNXR100368.
- Water [extracellular space] <-> Water [cytosol]. H2O Transport via Diffusion, no gene assigned. MetaNetX MNXR98641.
- Hydrogen sulfide [extracellular space] <-> Hydrogen sulfide [cytosol]. h2s transport (diffusion), no gene assigned. MetaNetX MNXR31666.
- ATP [cytosol] + Water [cytosol] + Protoheme [extracellular space] -> ADP [cytosol] + proton [cytosol] + Protoheme [cytosol] + hydrogenphosphate [cytosol]. Heme transport via ABC system (EC 3.6.3.41), encoded by (DH56_RS07420 or DH56_RS04515 or DH56_RS11215) and DH56_RS04510 and DH56_RS04505. MetaNetX MNXR76153.
- ATP [cytosol] + Water [cytosol] + Hg2+ [cytosol] -> ADP [cytosol] + proton [cytosol] + Hg2+ [extracellular space] + hydrogenphosphate [cytosol]. Mercury (Hg+2) ABC transporter, encoded by DH56_RS06250. MetaNetX MNXR2956.
- L-histidine [cytosol] <-> L-histidine [extracellular space]. Transport of L-Histidine by Y+ Transporter, encoded by 931459.3.138_16.peg.
- 4-Amino-5-hydroxymethyl-2-methylpyrimidine [extracellular space] + ATP [cytosol] + Water [cytosol] -> 4-Amino-5-hydroxymethyl-2-methylpyrimidine [cytosol] + ADP [cytosol] + proton [cytosol] + hydrogenphosphate [cytosol]. Hydroxymethylpyrimidine transport via ABC, encoded by 931459.3.1426_28.peg or 931459.3.1427_29.peg.
- proton [extracellular space] + L-isoleucine [extracellular space] <-> proton [cytosol] + L-isoleucine [cytosol]. L-isoleucine reversible transport via proton symport, encoded by DH56_RS08350 or DH56_RS13345 or DH56_RS07775. MetaNetX MNXR3095.
- L-isoleucine [extracellular space] + Sodium [extracellular space] -> L-isoleucine [cytosol] + Sodium [cytosol]. Transport of L-Isoleucine  via Sodium Symport, encoded by 931459.3.689_27.peg or 931459.3.806_27.peg. MetaNetX MNXR100823.
- proton [extracellular space] + Inosine [extracellular space] <-> proton [cytosol] + Inosine [cytosol]. Inosine Transport in via Proton Symport, Reversible, encoded by DH56_RS09135. MetaNetX MNXR100850.
- Lactose [extracellular space] + Phosphoenolpyruvate [cytosol] -> Lactose 6-phosphate [cytosol] + Pyruvate [cytosol]. Lactose transport via PEP:Pyr PTS (EC 2.8.3.1), encoded by DH56_RS04580 or DH56_RS04585 or DH56_RS04580. MetaNetX MNXR3198.
- proton [extracellular space] + L-leucine [extracellular space] <-> proton [cytosol] + L-leucine [cytosol]. L-leucine reversible transport via proton symport, encoded by DH56_RS08350 or DH56_RS13345 or DH56_RS07775. MetaNetX MNXR3223.
- L-leucine [extracellular space] + Sodium [extracellular space] -> L-leucine [cytosol] + Sodium [cytosol]. Transport of L-Leucine via Sodium Symport, encoded by 931459.3.689_27.peg or 931459.3.806_27.peg. MetaNetX MNXR101056.
- proton [extracellular space] + L-lysine [cytosol] -> proton [cytosol] + L-lysine [extracellular space]. L-lysine transport out via proton antiport (cytoplasm to extracellular), encoded by DH56_RS10525.
- proton [extracellular space] + L-lactate [extracellular space] <-> proton [cytosol] + L-lactate [cytosol]. L-Lactate Reversible Transport via Proton Symport, encoded by DH56_RS05380 or DH56_RS07395. MetaNetX MNXR101277.
- L-malate [extracellular space] + Sodium [extracellular space] <-> L-malate [cytosol] + Sodium [cytosol]. na1[c]/malate symporter, encoded by DH56_RS06910. MetaNetX MNXR27594.
- proton [extracellular space] + L-malate [extracellular space] <-> proton [cytosol] + L-malate [cytosol]. L-malate reversible transport via proton symport, encoded by DH56_RS06910. MetaNetX MNXR3409.
- ATP [cytosol] + Water [cytosol] + Maltohexaose [extracellular space] -> ADP [cytosol] + proton [cytosol] + Maltohexaose [cytosol] + hydrogenphosphate [cytosol]. maltohexaose transport via ABC system, encoded by DH56_RS07905 or DH56_RS07910 or DH56_RS07895 or DH56_RS07900. MetaNetX MNXR55687.
- ATP [cytosol] + Water [cytosol] + maltotriose [extracellular space] -> ADP [cytosol] + proton [cytosol] + maltotriose [cytosol] + hydrogenphosphate [cytosol]. Maltotriose transport via ABC system (EC 3.6.3), encoded by DH56_RS07910 and DH56_RS07905 and DH56_RS07900 and DH56_RS07895. MetaNetX MNXR55689.
- ATP [cytosol] + Water [cytosol] + Maltose [extracellular space] -> ADP [cytosol] + proton [cytosol] + Maltose [cytosol] + hydrogenphosphate [cytosol]. maltose transport via ABC system (EC 3.6.3.19), encoded by DH56_RS07895 or DH56_RS07895 or (DH56_RS07900 and DH56_RS07905 and DH56_RS07910). MetaNetX MNXR3403.
- Maltose [extracellular space] + Phosphoenolpyruvate [cytosol] -> Maltose 6-phosphate [cytosol] + Pyruvate [cytosol]. maltose transport via PEP:Pyr PTS, encoded by DH56_RS08035 and DH56_RS08035 and unknown gene and DH56_RS11445. MetaNetX MNXR3404.
- D-Mannose 6-phosphate [extracellular space] + 2 hydrogenphosphate [cytosol] -> D-Mannose 6-phosphate [cytosol] + 2 hydrogenphosphate [extracellular space]. Mannose-6-phosphate transport via phosphate antiport, encoded by DH56_RS07935. MetaNetX MNXR3419.
- ATP [cytosol] + Water [cytosol] + D-Mannose [extracellular space] -> ADP [cytosol] + proton [cytosol] + D-Mannose [cytosol] + hydrogenphosphate [cytosol]. mannose transport via ABC transporter, no gene assigned.
- D-Mannose [extracellular space] + Phosphoenolpyruvate [cytosol] -> D-Mannose 6-phosphate [cytosol] + Pyruvate [cytosol]. D-mannose transport via PEP:Pyr PTS, encoded by DH56_RS06655 and DH56_RS06655 and DH56_RS11445 and unknown gene and DH56_RS06655. MetaNetX MNXR3429.
- ATP [cytosol] + Water [cytosol] + L-methionyl-L-alanine [extracellular space] -> ADP [cytosol] + proton [cytosol] + L-methionyl-L-alanine [cytosol] + hydrogenphosphate [cytosol]. L-methionyl-L-alanine transport via ABC system, encoded by (DH56_RS10995 or DH56_RS10975) or (DH56_RS10965 or DH56_RS11005) or (DH56_RS10990 or DH56_RS10970) or DH56_RS05865 or (DH56_RS10980 or DH56_RS08010 or DH56_RS10985). MetaNetX MNXR79907.
- ATP [cytosol] + Water [cytosol] + D-Methionine [extracellular space] -> ADP [cytosol] + proton [cytosol] + D-Methionine [cytosol] + hydrogenphosphate [cytosol]. D-methionine transport via ABC system, encoded by (DH56_RS10590 or DH56_RS09010) and unknown gene and (DH56_RS10595 or DH56_RS09015). MetaNetX MNXR3489.
- ATP [cytosol] + Water [cytosol] + L-Methionine Sulfoxide [extracellular space] -> ADP [cytosol] + proton [cytosol] + L-Methionine Sulfoxide [cytosol] + hydrogenphosphate [cytosol]. L-methionine S-oxide transport via ABC system, encoded by unknown gene and (DH56_RS09010 or DH56_RS10590) and (DH56_RS10595 or DH56_RS09015). MetaNetX MNXR3496.
- ATP [cytosol] + Water [cytosol] + L-methionine-R-sulfoxide [extracellular space] -> ADP [cytosol] + proton [cytosol] + L-methionine-R-sulfoxide [cytosol] + hydrogenphosphate [cytosol]. L-methionine R-oxide transport via ABC system, encoded by unknown gene and (DH56_RS09010 or DH56_RS10590) and (DH56_RS09015 or DH56_RS10595). MetaNetX MNXR27805.
- ATP [cytosol] + Water [cytosol] + L-methionine [extracellular space] -> ADP [cytosol] + proton [cytosol] + L-methionine [cytosol] + hydrogenphosphate [cytosol]. L-methionine transport via ABC system, encoded by 931459.3.1261_23.peg or 931459.3.1263_25.peg or 931459.3.1384_23.peg or 931459.3.498_28.peg or 931459.3.499_27.peg or 931459.3.500_26.peg or 931459.3.941_23.peg or 931459.3.942_24.peg or 931459.3.943_25.peg. MetaNetX MNXR3503.
- proton [extracellular space] + L-methionine [extracellular space] <-> proton [cytosol] + L-methionine [cytosol]. L-methionine reversible transport via proton symport, encoded by 931459.3.148.peg.
- Menaquinone 8 [cytosol] <-> Menaquinone 8 [extracellular space]. Menaquinone Secretion/ Uptake (Menaquinone 8), no gene assigned.
- D-Mannitol [extracellular space] + Phosphoenolpyruvate [cytosol] -> D-Mannitol 1-phosphate [cytosol] + Pyruvate [cytosol]. mannitol transport via PEP:Pyr PTS, encoded by DH56_RS11445 and unknown gene and DH56_RS17515 and DH56_RS17515 and DH56_RS17525. MetaNetX MNXR38088.
- ATP [cytosol] + Water [cytosol] + Mn2+ [extracellular space] -> ADP [cytosol] + proton [cytosol] + Mn2+ [cytosol] + hydrogenphosphate [cytosol]. manganese transport via ABC system (EC 3.6.3.35), encoded by DH56_RS09710 and DH56_RS09720 and unknown gene and DH56_RS09715. MetaNetX MNXR19986.
- proton [extracellular space] + Mn2+ [extracellular space] -> proton [cytosol] + Mn2+ [cytosol]. manganese transport in via proton symport, encoded by DH56_RS11550. MetaNetX MNXR69476.
- Menaquinone 7 [cytosol] -> Menaquinone 7 [extracellular space]. Menaquinone 7 secretion, no gene assigned.
- proton [cytosol] + Nicotinate [cytosol] <-> proton [extracellular space] + Nicotinate [extracellular space]. Nicotinic acid transport by proton symport reversible, no gene assigned.
- proton [extracellular space] + Sodium [cytosol] -> proton [cytosol] + Sodium [extracellular space]. sodium transport out via proton antiport, encoded by (DH56_RS09705 or DH56_RS11075 or DH56_RS05730) or ((DH56_RS05730 or DH56_RS11075 or DH56_RS09705) and DH56_RS05065).
- proton [cytosol] + Nicotinamide [cytosol] <-> proton [extracellular space] + Nicotinamide [extracellular space]. Nicotinamide transport by proton symport reversible, no gene assigned. MetaNetX MNXR29121.
- Ammonium [extracellular space] <-> Ammonium [cytosol]. Transport of Ammonium ion (EC 3.2.1.18), no gene assigned. MetaNetX MNXR82602.
- ATP [cytosol] + Water [cytosol] + nickel [extracellular space] -> ADP [cytosol] + proton [cytosol] + nickel [cytosol] + hydrogenphosphate [cytosol]. nickel transport via ABC system (EC 3.6.3.24), encoded by DH56_RS06925. MetaNetX MNXR19978.
- proton [extracellular space] + Nitrate [extracellular space] -> proton [cytosol] + Nitrate [cytosol]. nitrate transport in via proton symport, encoded by DH56_RS05490. MetaNetX MNXR3846.
- Nitrite [cytosol] + Nitrate [extracellular space] -> Nitrite [extracellular space] + Nitrate [cytosol]. nitrate transport in via nitrite antiport, encoded by 931459.3.211_9.peg.
- O2 [extracellular space] -> O2 [cytosol]. O2 transport in via diffusion, no gene assigned.
- ATP [cytosol] + Water [cytosol] + Lead [cytosol] -> ADP [cytosol] + proton [cytosol] + Lead [extracellular space] + hydrogenphosphate [cytosol]. Lead (Pb+2) ABC transporter, encoded by DH56_RS06250. MetaNetX MNXR94339.
- Pimelate [extracellular space] <-> Pimelate [cytosol]. pimelate transport via diffusion, reversible, no gene assigned.
- ATP [cytosol] + Water [cytosol] + hydrogenphosphate [extracellular space] -> ADP [cytosol] + proton [cytosol] + 2 hydrogenphosphate [cytosol]. phosphate transport via ABC system (EC 3.6.3.27), encoded by DH56_RS13245 and DH56_RS13250 and DH56_RS13240 and DH56_RS13255. MetaNetX MNXR4293.
- proton [extracellular space] + hydrogenphosphate [extracellular space] -> proton [cytosol] + hydrogenphosphate [cytosol]. PIt6b irreversible, encoded by DH56_RS09870.
- 3 Sodium [extracellular space] + hydrogenphosphate [extracellular space] -> 3 Sodium [cytosol] + hydrogenphosphate [cytosol]. PIt7ir, encoded by DH56_RS07380.
- Sodium [extracellular space] + (R)-Pantothenate [extracellular space] -> Sodium [cytosol] + (R)-Pantothenate [cytosol]. Pantothenate sodium symporter, encoded by 931459.3.2406_1.peg. MetaNetX MNXR103054.
- proton [cytosol] + Diphosphate [cytosol] -> proton [extracellular space] + Diphosphate [extracellular space]. Diphosphate export via proton symport, encoded by DH56_RS09870. MetaNetX MNXR29077.
- L-proline [extracellular space] <-> L-proline [cytosol]. Transport of Proline via Pat4, encoded by DH56_RS09395. MetaNetX MNXR4457.
- proton [extracellular space] + L-proline [extracellular space] -> proton [cytosol] + L-proline [cytosol]. L proline transport in via proton symport, encoded by DH56_RS09395.
- Sodium [extracellular space] + L-proline [extracellular space] -> Sodium [cytosol] + L-proline [cytosol]. Na+/Proline-L Symporter, encoded by DH56_RS16370. MetaNetX MNXR103197.
- ATP [cytosol] + Water [cytosol] + Putrescine [extracellular space] -> ADP [cytosol] + proton [cytosol] + hydrogenphosphate [cytosol] + Putrescine [cytosol]. Putrescine-ABC transport (EC 3.6.3.31), encoded by DH56_RS11520 and unknown gene and DH56_RS11525 and DH56_RS11535 and unknown gene and DH56_RS11530 and unknown gene. MetaNetX MNXR29076.
- proton [extracellular space] + Riboflavin [extracellular space] <-> proton [cytosol] + Riboflavin [cytosol]. riboflavin transport in via proton symport reversible, encoded by DH56_RS13705. MetaNetX MNXR4624.
- Phosphoenolpyruvate [cytosol] + Salicin [extracellular space] -> Pyruvate [cytosol] + Salicin 6-phosphate [cytosol]. salicin transport via PEP:Pyr PTS, encoded by unknown genes and DH56_RS11445. MetaNetX MNXR55898.
- Phosphoenolpyruvate [cytosol] + D-glucitol [extracellular space] -> Pyruvate [cytosol] + D-Sorbitol 6-phosphate [cytosol]. D sorbitol transport via PEPPyr PTS, encoded by unknown genes and DH56_RS11445 and unknown genes. MetaNetX MNXR4785.
- proton [extracellular space] + L-serine [extracellular space] <-> proton [cytosol] + L-serine [cytosol]. L-serine reversible transport via proton symport, encoded by DH56_RS05725 or DH56_RS14985. MetaNetX MNXR104352.
- ATP [cytosol] + Water [cytosol] + Siroheme [extracellular space] -> ADP [cytosol] + proton [cytosol] + hydrogenphosphate [cytosol] + Siroheme [cytosol]. Siroheme transport via ABC system, no gene assigned.
- proton [extracellular space] + sulfate [extracellular space] <-> proton [cytosol] + sulfate [cytosol]. sulfate transport in via proton symport, no gene assigned. MetaNetX MNXR4870.
- ATP [cytosol] + Water [cytosol] + Spermidine [extracellular space] -> ADP [cytosol] + proton [cytosol] + hydrogenphosphate [cytosol] + Spermidine [cytosol]. spermidine transport via ABC system (EC 3.6.3.31), encoded by unknown gene and DH56_RS11530 and unknown gene and DH56_RS11535 and unknown gene and DH56_RS11525 and DH56_RS11520. MetaNetX MNXR29075.
- proton [extracellular space] + Succinate [extracellular space] <-> proton [cytosol] + Succinate [cytosol]. succinate transport via proton symport, no gene assigned. MetaNetX MNXR4949.
- Phosphoenolpyruvate [cytosol] + Sucrose [extracellular space] -> Pyruvate [cytosol] + Sucrose 6-phosphate [cytosol]. sucrose transport via PEP:Pyr PTS (EC 2.7.1.69), encoded by DH56_RS11445 and unknown gene and DH56_RS05445 and DH56_RS05445. MetaNetX MNXR4963.
- proton [extracellular space] + Thymidine [extracellular space] <-> proton [cytosol] + Thymidine [cytosol]. Thymidine Transport in via Proton Symport Reversible, encoded by DH56_RS09135. MetaNetX MNXR5042.
- Sodium [extracellular space] + Thymidine [extracellular space] -> Sodium [cytosol] + Thymidine [cytosol]. Thymidine Transport in via Sodium Symport, encoded by DH56_RS08385. MetaNetX MNXR104819.
- ATP [cytosol] + Water [cytosol] + Thiamin [extracellular space] -> ADP [cytosol] + proton [cytosol] + hydrogenphosphate [cytosol] + Thiamin [cytosol]. thiamine transport via ABC system, no gene assigned. MetaNetX MNXR5051.
- Thiamin [extracellular space] <-> Thiamin [cytosol]. Thiamine Transprot (Passive - Red Blood Cell), no gene assigned. MetaNetX MNXR104831.
- proton [extracellular space] + Trimethylamine N-oxide [extracellular space] <-> proton [cytosol] + Trimethylamine N-oxide [cytosol]. Trimethylamine N-oxide transport via proton symport, reversible, no gene assigned.
- proton [extracellular space] + trimethylamine [extracellular space] <-> proton [cytosol] + trimethylamine [cytosol]. Trimethylamine transport via proton symport, reversible, no gene assigned.
- Phosphoenolpyruvate [cytosol] + Trehalose [extracellular space] -> Pyruvate [cytosol] + alpha,alpha-Trehalose 6-phosphate [cytosol]. trehalose transport via PEP:Pyr PTS (EC 2.7.1.69), encoded by DH56_RS09070 and DH56_RS09070 and DH56_RS11445 and unknown gene. MetaNetX MNXR5126.
- proton [extracellular space] + uracil [extracellular space] -> proton [cytosol] + uracil [cytosol]. uracil transport in via proton symport, encoded by DH56_RS12320.
- Urea [extracellular space] <-> Urea [cytosol]. Urea Transport via Facilitate Diffusion, encoded by DH56_RS05000. MetaNetX MNXR105156.
- proton [extracellular space] + Uridine [extracellular space] <-> proton [cytosol] + Uridine [cytosol]. Uridine Transport in via Proton Symport Reversible, encoded by DH56_RS09135. MetaNetX MNXR5310.
- Sodium [extracellular space] + Uridine [extracellular space] -> Sodium [cytosol] + Uridine [cytosol]. Uridine Transport in via Sodium Symport, encoded by DH56_RS08385. MetaNetX MNXR105167.
- proton [extracellular space] + L-valine [extracellular space] <-> proton [cytosol] + L-valine [cytosol]. L-valine reversible transport via proton symport, encoded by DH56_RS08350 or DH56_RS13345 or DH56_RS07775. MetaNetX MNXR5323.
- Sodium [extracellular space] + L-valine [extracellular space] -> Sodium [cytosol] + L-valine [cytosol]. L-Valine Transport in via Sodium Symport, encoded by 931459.3.689_27.peg or 931459.3.806_27.peg. MetaNetX MNXR105189.
- proton [extracellular space] + Xanthine [extracellular space] -> proton [cytosol] + Xanthine [cytosol]. xanthine transport in via proton symport, encoded by 931459.3.887.peg.
- ATP [cytosol] + Water [cytosol] + Zinc [extracellular space] -> ADP [cytosol] + proton [cytosol] + hydrogenphosphate [cytosol] + Zinc [cytosol]. zinc transport via ABC system (EC 3.6.3.5), encoded by DH56_RS14345 and unknown gene and DH56_RS14340. MetaNetX MNXR5385.
- L-glutamate [extracellular space] + Sodium [extracellular space] -> L-glutamate [cytosol] + Sodium [cytosol]. Major Facilitator (Mfs) Tcdb:2.A.18.6.3, encoded by DH56_RS05270.
- formaldehyde [extracellular space] <-> formaldehyde [cytosol]. Free Diffusion, no gene assigned. MetaNetX MNXR99238.
- Chloride [extracellular space] <-> Chloride [cytosol]. Major Facilitator(MFS) TCDB:2.A.1.14.6, no gene assigned. MetaNetX MNXR1218.
- 7-Aminoclonazepam [extracellular space] <-> 7-Aminoclonazepam [cytosol]. 7-Aminoclonazepam transport, reversible, hypothetical reaction, no gene assigned.
- 7-Amino Nitrozepam [extracellular space] <-> 7-Amino Nitrozepam [cytosol]. 7-Amino Nitrozepam transport, reversible, hypothetical reaction, no gene assigned.
- Chloramphenicol [extracellular space] <-> Chloramphenicol [cytosol]. Chloramphenicol transport, reversible, hypothetical reaction, no gene assigned.
- Clonazepam [extracellular space] <-> Clonazepam [cytosol]. Clonazepam transport, reversible, hypothetical reaction, no gene assigned.
- Nitrosochloramphenicol [extracellular space] <-> Nitrosochloramphenicol [cytosol]. Nitrosochloramphenicol transport, reversible, hypothetical reaction, no gene assigned.
- Nitrazepam, Benzalin, Neozepam [extracellular space] <-> Nitrazepam, Benzalin, Neozepam [cytosol]. Nitrazepam transport, reversible, hypothetical reaction, no gene assigned.
- Adenosylcobalamin [extracellular space] + ATP [cytosol] + Water [cytosol] -> Adenosylcobalamin [cytosol] + ADP [cytosol] + proton [cytosol] + hydrogenphosphate [cytosol]. Adenosylcobalamin transport via ABC system, encoded by 931459.3.1062_55.peg. MetaNetX MNXR79875.
- Adenosylcobalamin [cytosol] -> Adenosylcobalamin [extracellular space]. Release of B12 by SIMPle Diffusion, no gene assigned.
- ATP [cytosol] + Cob(I)alamin [extracellular space] + Water [cytosol] -> ADP [cytosol] + Cob(I)alamin [cytosol] + proton [cytosol] + hydrogenphosphate [cytosol]. Cob(1)alamin transport via ABC system (EC 3.6.3.33), no gene assigned. MetaNetX MNXR81871.
- Cob(I)alamin [cytosol] -> Cob(I)alamin [extracellular space]. Cobalamin secretion, no gene assigned.
- ATP [cytosol] + Cu2+ [extracellular space] + Water [cytosol] -> ADP [cytosol] + Cu2+ [cytosol] + proton [cytosol] + hydrogenphosphate [cytosol]. Copper transport via ABC system (EC 3.6.3.4), encoded by DH56_RS06250. MetaNetX MNXR19990.
- ATP [cytosol] + Cu2+ [cytosol] + Water [cytosol] -> ADP [cytosol] + Cu2+ [extracellular space] + proton [cytosol] + hydrogenphosphate [cytosol]. Copper export via ATPase (EC 3.6.3, 3.6.3.4), encoded by DH56_RS06250. MetaNetX MNXR19990.
- ATP [cytosol] + Water [cytosol] + potassium [extracellular space] -> ADP [cytosol] + proton [extracellular space] + potassium [cytosol] + hydrogenphosphate [cytosol]. H+/K+ Gastric/Non-Gastric P-ATPase And ABC ATPase (EC 3.6.3.10, 3.6.3.12), encoded by DH56_RS17150 or DH56_RS17155 or DH56_RS17145. MetaNetX MNXR100657.
- potassium [extracellular space] <-> potassium [cytosol]. potassium transport via uniport reversible (facilitated diffusion), no gene assigned. MetaNetX MNXR3189.
- proton [extracellular space] + potassium [cytosol] -> proton [cytosol] + potassium [extracellular space]. potassium proton antiporter irreversible, encoded by DH56_RS11465.
- potassium [cytosol] + Ammonium [extracellular space] -> potassium [extracellular space] + Ammonium [cytosol]. ammonium transport out via K+ antiport, encoded by DH56_RS16960. MetaNetX MNXR83450.
- ATP [cytosol] + Water [cytosol] + magnesium [extracellular space] -> ADP [cytosol] + proton [cytosol] + magnesium [cytosol] + hydrogenphosphate [cytosol]. magnesium transport via ABC system (EC 3.6.3.2), no gene assigned. MetaNetX MNXR3513.
- magnesium [cytosol] <-> magnesium [extracellular space]. magnesium transport in/out via permease (no H+), encoded by DH56_RS05440 or DH56_RS05280. MetaNetX MNXR3516.
- ATP [cytosol] + Water [cytosol] + D-ribose [cytosol] -> ADP [cytosol] + proton [cytosol] + hydrogenphosphate [cytosol] + D-ribose [extracellular space]. D-ribose transport out via ABC system, encoded by unknown genes and DH56_RS08175. MetaNetX MNXR69860.
- ATP [cytosol] + Water [cytosol] + D-ribose [extracellular space] -> ADP [cytosol] + proton [cytosol] + hydrogenphosphate [cytosol] + D-ribose [cytosol]. D-ribose transport via ABC system (EC 3.6.3.17), encoded by (unknown gene and DH56_RS08175 and unknown genes or DH56_RS08180. MetaNetX MNXR69860.